Lactobacillus ginsenosidimutans strain EMML 3041 (Tjmoutinho/Lactobacillus): Xylene degradation
Organism: Companilactobacillus ginsenosidimutans
3 reactions and 2 genes.
The model file names no subsystems; reactions are grouped by the subsystem or pathway that their identifiers have in BiGG, VMH, KEGG or MetaCyc, so a group may be only a fragment of its pathway.

reaction | equation | compartment | EC | gene rule | PMID
2-Hydroxy-6-oxo-7-methylocta-2,4-dienoate acylhydrolase | H2O + 2-Hydroxy-6-oxo-7-methylocta-2,4-dienoate <-> H+ + Oxopent-4-enoate + Isobutyrate | cytosol | 3.7.1.- | 1007676_._4_._peg_._149 | -
2-hydroxymuconic semi-aldehyde (m-xylene) | Acetate + H+ + Oxopent-4-enoate <-> H2O + 2-Hydroxy-6-oxo-hept-2,4-dienoate | cytosol | 3.7.1.- | 1007676_._4_._peg_._149 | -
propanal:NAD+ oxidoreductase (CoA-acylating) | NAD + CoA + Propanal <-> NADH + H+ + Propionyl-CoA | cytosol | 1.2.1.-, 1.2.1.87 | 1007676_._4_._peg_._130 | -

Genes: 1007676_._4_._peg_._149, 1007676_._4_._peg_._130